# Methane metabolism - Saccharolobus solfataricus SARC-C
KEGG pathway ssof00680
Organism: Saccharolobus solfataricus SARC-C (Prokaryotes > Archaea > Thermoproteota > Saccharolobus)
Projected from a reference pathway through KEGG orthologs, so not all of it need apply to this organism.
Class: Metabolism > Energy metabolism

Methane is metabolized principally by methanotrophs and methanogens in the global carbon cycle. Methanotrophs consume methane as the only source of carbon, while methanogens produce methane as a metabolic byproduct. Methylotrophs, which are microorganisms that can obtain energy for growth by oxidizing one-carbon compounds, such as methanol and methane, are situated between methanotrophs and methanogens. Methanogens can obtain energy for growth by converting a limited number of substrates to methane under anaerobic conditions. Three types of methanogenic pathways are known: CO2 to methane, methanol to methane, and acetate to methane. Methanogens use 2-mercaptoethanesulfonate (CoM; coenzyme M) as the terminal methyl carrier in methanogenesis and have four enzymes for CoM biosynthesis. Coenzyme B-Coenzyme M heterodisulfide reductase (Hdr), requiring for the final reaction steps of methanogenic pathway, is divided into two types: cytoplasmic HdrABC in most methanogens and membrane-bound HdrED in Methanosarcina species. In methanotrophs and methyltrophs methane is oxidized to form formaldehyde, which is at the diverging point for further oxidation to CO2 for energy source and assimilation for biosynthesis. There are three pathways that convert formaldehyde to C2 or C3 compounds: serine pathway, ribulose monophosphate pathway, and xylulose monophosphate pathway. The first two pathways are found in prokaryotes and the third is found in yeast. As a special case of methylotrophs, various amines can be used as carbon sources in trimethylamine metabolism.

Formaldehyde assimilation, serine pathway (module M00346, partly present)
(1) Glycine => L-Serine. 5,10-Methylenetetrahydrofolate + Glycine + H2O <=> Tetrahydrofolate + L-Serine (R00945, EC 2.1.2.1). Catalysed by glycine hydroxymethyltransferase: SULC_1637.
(2) L-Serine => Hydroxypyruvate. Reaction R00588. No gene is listed for this step.
(3) Hydroxypyruvate => D-Glycerate. Reaction R01388. No gene is listed for this step.
(4) D-Glycerate => 2-Phospho-D-glycerate. D-Glycerate + ATP <=> 2-Phospho-D-glycerate + ADP (R08572, EC 2.7.1.165). Catalysed by glycerate 2-kinase: SULC_1750.
(5) 2-Phospho-D-glycerate <=> Phosphoenolpyruvate. 2-Phospho-D-glycerate <=> Phosphoenolpyruvate + H2O (R00658, EC 4.2.1.11). Catalysed by enolase 1/2/3: SULC_1924.
(6) Phosphoenolpyruvate => Oxaloacetate. Orthophosphate + Oxaloacetate <=> H2O + Phosphoenolpyruvate + CO2 (R00345, EC 4.1.1.31). Catalysed by phosphoenolpyruvate carboxylase: SULC_0070.
(7) Oxaloacetate => (S)-Malate. (S)-Malate + NAD+ <=> Oxaloacetate + NADH + H+ (R00342, EC 1.1.1.37). Catalysed by malate dehydrogenase: SULC_0389.
(8) (S)-Malate => L-Malyl-CoA. Reaction R01256. No gene is listed for this step.
(9) L-Malyl-CoA => Glyoxylate. Reaction R00473. No gene is listed for this step.
(10) Glyoxylate => Glycine. Reaction R00588. No gene is listed for this step.

Further reactions
* Acetate <=> Acetyl-CoA. ATP + Acetate + CoA <=> AMP + Diphosphate + Acetyl-CoA (R00235, EC 6.2.1.1). Catalysed by acetyl-CoA synthetase: SULC_0033, acs (SULC_0658), SULC_2721, SULC_2807.
* (2R)-3-Sulfolactate => 3-Sulfopyruvate. (2R)-3-Sulfolactate + NAD+ <=> 3-Sulfopyruvate + NADH + H+ (R07136, EC 1.1.1.37). Catalysed by malate dehydrogenase: SULC_0389.
* Glycerone phosphate <=> D-Fructose 1,6-bisphosphate. D-Fructose 1,6-bisphosphate <=> Glycerone phosphate + D-Glyceraldehyde 3-phosphate (R01068, EC 4.1.2.13). Catalysed by fructose 1,6-bisphosphate aldolase/phosphatase: SULC_1303; fructose-bisphosphate aldolase, class I: SULC_0996.
* D-Fructose 1,6-bisphosphate => D-Fructose 6-phosphate. D-Fructose 1,6-bisphosphate + H2O <=> D-Fructose 6-phosphate + Orthophosphate (R00762, EC 3.1.3.11). Catalysed by fructose 1,6-bisphosphate aldolase/phosphatase: SULC_1303.
* D-Ribulose 5-phosphate + Formaldehyde <=> D-arabino-Hex-3-ulose 6-phosphate (R05338, EC 4.1.2.43). Catalysed by 3-hexulose-6-phosphate synthase: SULC_1219.
* D-arabino-Hex-3-ulose 6-phosphate <=> D-Fructose 6-phosphate (R05339, EC 5.3.1.27). Catalysed by 6-phospho-3-hexuloisomerase: hxlB (SULC_1165).
* 3-Phospho-D-glycerate => 3-Phosphonooxypyruvate. 3-Phospho-D-glycerate + NAD+ <=> 3-Phosphonooxypyruvate + NADH + H+ (R01513, EC 1.1.1.95). Catalysed by D-3-phosphoglycerate dehydrogenase / 2-oxoglutarate reductase: SULC_1916.
* L-Serine => 5,10-Methylenetetrahydromethanopterin. L-Serine + 5,6,7,8-Tetrahydromethanopterin <=> 5,10-Methylenetetrahydromethanopterin + Glycine + H2O (R09099, EC 2.1.2.1). Catalysed by glycine hydroxymethyltransferase: SULC_1637.
* 2-Phospho-D-glycerate <=> 3-Phospho-D-glycerate (R01518, EC 5.4.2.11, 5.4.2.12). Catalysed by 2,3-bisphosphoglycerate-dependent phosphoglycerate mutase: SULC_0052; 2,3-bisphosphoglycerate-independent phosphoglycerate mutase: SULC_1439.
* Formate => CO2. Formate + NAD+ <=> H+ + CO2 + NADH (R00519, EC 1.17.1.9). Catalysed by formate dehydrogenase major subunit: SULC_0631, SULC_2031.
* Acetyl-CoA => Pyruvate. 2 Reduced ferredoxin + Acetyl-CoA + CO2 + 2 H+ <=> 2 Oxidized ferredoxin + Pyruvate + CoA (R01196, EC 1.2.7.1). Catalysed by pyruvate ferredoxin oxidoreductase alpha subunit: SULC_0559, SULC_2867; pyruvate ferredoxin oxidoreductase beta subunit: SULC_0558, SULC_2203, SULC_2868; pyruvate ferredoxin oxidoreductase delta subunit: SULC_0560, SULC_2205, SULC_2866; pyruvate ferredoxin oxidoreductase gamma subunit: SULC_0561, SULC_2206.
* Pyruvate => Phosphoenolpyruvate. ATP + Pyruvate + H2O <=> AMP + Phosphoenolpyruvate + Orthophosphate (R00199, EC 2.7.9.2). Catalysed by pyruvate, water dikinase: ppsA (SULC_1897).

Compounds on the reference map, across all species
CO2; Pyruvate; Acetyl-CoA; Acetate; Oxaloacetate; Glycine; Glyoxylate; Formate; L-Serine; Formaldehyde; Phosphoenolpyruvate; L-Tyrosine; D-Fructose 6-phosphate; Tetrahydrofolate; Glycerone phosphate; D-Glyceraldehyde 3-phosphate; Methanol; 5,10-Methylenetetrahydrofolate; (S)-Malate; Hydroxypyruvate; Glycerone; 3-Phospho-D-glycerate; D-Ribulose 5-phosphate; Methylamine; Acetyl phosphate; D-Xylulose 5-phosphate; CO; D-Glycerate; 2-Oxoadipate; D-Fructose 1,6-bisphosphate; Tyramine; Dimethylamine; Trimethylamine; Sulfoacetaldehyde; 2-Phospho-D-glycerate; Methanofuran; Coenzyme F420; Formylmethanofuran; O-Phospho-L-serine; S-Formylglutathione; N-Methyl-L-glutamate; Reduced coenzyme F420; Trimethylamine N-oxide; 5,6,7,8-Tetrahydromethanopterin; 5-Formyl-5,6,7,8-tetrahydromethanopterin; Methane; 3-Phosphonooxypyruvate; Coenzyme M; 2-(Methylthio)ethanesulfonate; 5,10-Methenyltetrahydromethanopterin; L-Malyl-CoA; 5,10-Methylenetetrahydromethanopterin; 5-Methyl-5,6,7,8-tetrahydromethanopterin; Coenzyme B; 5-Amino-6-(1-D-ribitylamino)uracil; Coenzyme M 7-mercaptoheptanoylthreonine-phosphate heterodisulfide; 3-Sulfopyruvate; D-arabino-Hex-3-ulose 6-phosphate; (2R)-O-Phospho-3-sulfolactate; (2R)-3-Sulfolactate; S-(Hydroxymethyl)glutathione; (R)-(Homo)2-citrate; 2-Oxopimelate; 2-Oxosuberate; 7-Oxoheptanoic acid; 7-Mercaptoheptanoic acid; 7-Mercaptoheptanoylthreonine; (-)-threo-Iso(homo)2-citrate; (R)-(Homo)3-citrate; (-)-threo-Iso(homo)3-citrate; 5-Methyl-H4SPT; Tetrahydrosarcinapterin; Coenzyme F420-3; Coenzyme F420-1; Coenzyme F420-0; 7,8-Didemethyl-8-hydroxy-5-deazariboflavin; (2S)-Lactyl-2-diphospho-5'-guanosine; (2S)-2-Phospholactate; cis-(Homo)2-aconitate; cis-(Homo)3-aconitate; gamma-Glutamyltyramine; (5-Formylfuran-3-yl)methyl phosphate; [5-(Aminomethyl)furan-3-yl]methyl phosphate; [5-(Aminomethyl)furan-3-yl]methyl diphosphate; (4-{4-[2-(gamma-L-Glutamylamino)ethyl]phenoxymethyl}furan-2-yl)methanamine; 5-Amino-5-(4-hydroxybenzyl)-6-(D-ribitylimino)-5,6-dihydrouracil; Dehydro coenzyme F420-0; Enolpyruvoyl-2-diphospho-5'-guanosine

Related pathways
* Glycolysis / Gluconeogenesis; Pentose phosphate pathway; Glycine, serine and threonine metabolism; Lysine biosynthesis; Glyoxylate and dicarboxylate metabolism; Other carbon fixation pathways; Riboflavin metabolism; Folate biosynthesis; Nitrogen metabolism; Sulfur metabolism
